AGORA2 Enterococcus faecalis ERV63: Plant polysaccharide degradation
Organism: Enterococcus faecalis ERV63
5 reactions and 3 genes.

- Apigenin 7-O-beta-D-glucoside + UDP-apiose ⇌ Apigenin 7-O-[beta-D-apiosyl-(1->2)-beta-D-glucoside] + H+ + UDP in the cytosol. UDP-apiose:apigenin 7-O-beta-D-glucoside 2-O-beta-D-apiofuranosyltransferase, encoded by HMPREF1336_RS06265.
- Digalacturonate + H2O ⇌ 2 D-Galacturonate in the cytosol. Digalacturonate hydrolase, encoded by WP_002382265.1 or HMPREF1336_RS09270.
- 2 H2O + Kestose (2 fru, 1 glc inulin-type fructo-oligosaccharide) → 2 D-Fructose + D-glucose in the extracellular space. Beta-2-1 fructan degradation, extracellular (EC 3.2.1.65), no gene assigned.
- 4 H2O + Kestopentaose (4 fru, 1 glc inulin-type fructo-oligosaccharide) → 4 D-Fructose + D-glucose in the extracellular space. Beta-2-1 fructan degradation, extracellular (EC 3.2.1.65), no gene assigned.
- 3 H2O + Kestotetraose (3 fru, 1 glc inulin-type fructo-oligosaccharide) → 3 D-Fructose + D-glucose in the extracellular space. Beta-2-1 fructan degradation, extracellular (EC 3.2.1.65), no gene assigned.

Genes: HMPREF1336_RS06265, WP_002382265.1, HMPREF1336_RS09270